One subsystem of Path2Models BMID000000140768, a genome-scale metabolic model of Streptomyces griseus subsp. griseus (strain JCM 4626 / NBRC 13350): 6 reactions and 3 genes.
The model assigns no subsystems; reactions are grouped by the KEGG pathway of their KEGG reaction, so a group may be only a fragment of its pathway. Arrows are two-way because the pipeline did not curate directions.

1. R07896, EC 1.3.3.6
   FADH2 + OPC4-trans-2-enoyl-CoA <=> OPC4-CoA + FAD  (intracellular)
   Genes: SGR_6404 or SGR_6637

2. R07895, EC 2.3.1.16
   CoA + OPC6-3-ketoacyl-CoA <=> acetyl-CoA(4-) + OPC4-CoA  (intracellular)
   Genes: SGR_1477

3. R07899, EC 2.3.1.16
   CoA + OPC4-3-ketoacyl-CoA <=> acetyl-CoA(4-) + jasmonoyl-CoA  (intracellular)
   Genes: SGR_1477

4. R07891, EC 2.3.1.16
   CoA + OPC8-3-ketoacyl-CoA <=> acetyl-CoA(4-) + OPC6-CoA  (intracellular)
   Genes: SGR_1477

5. R07892, EC 1.3.3.6
   FADH2 + OPC6-trans-2-enoyl-CoA <=> OPC6-CoA + FAD  (intracellular)
   Genes: SGR_6404 or SGR_6637

6. R07888, EC 1.3.3.6
   FADH2 + OPC8-trans-2-enoyl-CoA <=> OPC8-CoA + FAD  (intracellular)
   Genes: SGR_6404 or SGR_6637

Genes: SGR_6404, SGR_6637, SGR_1477

Subsystem: alpha-Linolenic acid metabolism